One subsystem of bsubtilis (hollowjellyfish0405/GEM-Analysis-gapseq-AlphaGEM-Zebrafish), a genome-scale metabolic model of an organism or community that the file does not name: 5 reactions and 2 genes.

- H2O + H+ + Cytidine => NH3 + Uridine in the cytosol. Cytidine aminohydrolase (EC 3.5.4.5, 3.5.4.14), encoded by sp_P19079_P19079.
- H2O + Uridine <=> Uracil + D-Ribose in the cytosol. Uridine ribohydrolase (EC 3.2.2.3), encoded by sp_P17820_P17820.
- H2O + Uridine <=> Uracil + beta-D-Ribofuranose in the cytosol. Uridine ribohydrolase (EC 3.2.2.3), encoded by sp_P17820_P17820.
- H2O + H+ + Deoxycytidine => NH3 + Deoxyuridine in the cytosol. Deoxycytidine aminohydrolase (EC 3.5.4.5, 3.5.4.14), encoded by sp_P19079_P19079.
- H2O + H+ + 5'-Deoxy-5-fluorocytidine => NH3 + Doxifluridine in the cytosol. 5'-deoxy-5-fluorocytidine aminohydrolase (EC 3.5.4.5, 3.5.4.14), encoded by sp_P19079_P19079.

Subsystem: pyrimidine ribonucleosides salvage II